One subsystem of Generated from BioCyc Pathway/Genome Database (SystemsBioinformatics/pub-data), a genome-scale metabolic model of an organism or community that the file does not name: 5 reactions and 3 genes.
The model file names no subsystems; reactions are grouped by the subsystem or pathway that their identifiers have in BiGG, VMH, KEGG or MetaCyc, so a group may be only a fragment of its pathway.

reaction | equation | compartment | EC | gene rule | PMID
D-glycero-D-manno-heptose 7-phosphate aldose-ketose-isomerase | D-sedoheptulose 7-phosphate => D-glycero-D-manno-heptose 7-phosphate | CCO-CYTOSOL | 5.3.1.28 | BP0388 | -
ATP:D-glycero-beta-D-manno-heptose 7-phosphate 1-phosphotransferase | D-glycero-D-manno-heptose 7-phosphate + ATP => H+ + D-glycero-beta-D-manno-heptose 1,7-bisphosphate + ADP | CCO-CYTOSOL | 2.7.1.167 | - | -
D-glycero-D-manno-heptose 1,7-bisphosphate phosphatase | D-glycero-beta-D-manno-heptose 1,7-bisphosphate + H2O => D-glycero-beta-D-manno-heptose 1-phosphate + phosphate | CCO-CYTOSOL | 3.1.3.82 | BP0035 | -
D-glycero-D-manno-hepose 1-phosphate adenyltransferase | H+ + D-glycero-beta-D-manno-heptose 1-phosphate + ATP => ADP-D-glycero-beta-D-manno-heptose + diphosphate | CCO-CYTOSOL | 2.7.7.70 | - | -
5.1.3.20-RXN | ADP-D-glycero-beta-D-manno-heptose => ADP-L-glycero-beta-D-manno-heptose | CCO-CYTOSOL | 5.1.3.20 | BP0955 | -

Subsystem: ADP-L-glycero-beta-D-manno-heptose biosynthesis